Path2Models BMID000000141288: Starch and sucrose metabolism
Organism: Eubacterium eligens (strain ATCC 27750 / VPI C15-48)
19 reactions and 22 genes.
The model assigns no subsystems; reactions are grouped by the KEGG pathway of their KEGG reaction, so a group may be only a fragment of its pathway. Arrows are two-way because the pipeline did not curate directions.

1. alpha-D-Glucose 6-phosphate ketol-isomerase, EC 5.3.1.9
   beta-D-fructofuranose 6-phosphate(2-) <-> alpha-D-glucose 6-phosphate(2-)  (intracellular)
   Genes: EUBELI_RS00250 [EUBELI_00049] or MetaCyc_GH1N_49_MONOMER

2. alpha-D-Glucose 1-phosphate 1,6-phosphomutase, EC 5.4.2.10, 5.4.2.2, 5.4.2.5, 5.4.2.6, 5.4.2.8
   alpha-D-glucose 6-phosphate(2-) <-> alpha-D-glucose 1-phosphate(2-)  (intracellular)
   Genes: EUBELI_RS07805 [EUBELI_01623] or MetaCyc_GH1N_1622_MONOMER

3. ATP:alpha-D-glucose-1-phosphate adenylyltransferase, EC 2.7.7.27
   H(+) + ATP + alpha-D-glucose 1-phosphate(2-) <-> diphosphate(3-) + ADP-D-glucose  (intracellular)
   Genes: glgD [EUBELI_01917] or EUBELI_RS09220 [EUBELI_01918] or MetaCyc_GH1N_1916_MONOMER or MetaCyc_GH1N_1917_MONOMER

4. ADP-glucose:1,4-alpha-D-glucan 4-alpha-D-glucosyltransferase, EC 2.4.1.21
   linear maltodextrin + ADP <-> ADP-D-glucose + linear maltodextrin  (intracellular)
   Genes: glgA [EUBELI_01075]

5. 1,4-alpha-D-Glucan:1,4-alpha-D-glucan 6-alpha-D-(1,4-alpha-D-glucano)-transferase, EC 2.4.1.18
   linear maltodextrin <-> starch  (intracellular)
   Genes: glgB [EUBELI_02045]

6. 1,4-alpha-D-Glucan:orthophosphate alpha-D-glucosyltransferase, EC 2.4.1.1
   linear maltodextrin + alpha-D-glucose 1-phosphate(2-) <-> starch + phosphate  (intracellular)
   Genes: EUBELI_RS00220 [EUBELI_00043] or EUBELI_RS08235 [EUBELI_01712]

7. R09995
   alpha,alpha-trehalose <-> starch  (intracellular)
   Genes: EUBELI_RS06355 [EUBELI_01311]

8. 1,4-alpha-D-Glucan:1,4-alpha-D-glucan 4-alpha-D-glycosyltransferase, EC 2.4.1.25
   maltose <-> D-glucopyranose + linear maltodextrin  (intracellular)
   Genes: malQ [EUBELI_00367]

9. ATP:alpha-D-glucose 6-phosphotransferase, EC 2.7.1.1, 2.7.1.2
   H(+) + alpha-D-glucose 6-phosphate(2-) + ADP <-> ATP + alpha-D-glucose  (intracellular)
   Genes: EUBELI_RS09610 [EUBELI_01997]

10. D-Glucoside glucohydrolase, EC 3.2.1.21
   H2O + D-glucoside <-> a primary alcohol + alpha-D-glucose  (intracellular)
   Genes: EUBELI_RS12825 [EUBELI_20533]

11. beta-D-glucuronoside glucuronosohydrolase, EC 3.2.1.31
   acceptor beta-D-glucuronoside + H2O <-> D-glucopyranuronate + a primary alcohol  (intracellular)
   Genes: uidA [EUBELI_20590]

12. maltose glucohydrolase, EC 3.2.1.20
   maltose + H2O <-> 2 alpha-D-glucose  (intracellular)
   Genes: malQ [EUBELI_00367]

13. alpha-D-Glucose 6-phosphate phosphohydrolase, EC 3.1.3.9
   H2O + alpha-D-glucose 6-phosphate(2-) <-> phosphate + alpha-D-glucose  (intracellular)
   Genes: EUBELI_RS09610 [EUBELI_01997]

14. Pectin pectylhydrolase, EC 3.1.1.11
   H2O + a pectin <-> methanol + Pectate  (intracellular)
   Genes: EUBELI_RS05690 [EUBELI_01174]

15. beta-D-Glucose 1-phosphate 1,6-phosphomutase, EC 5.4.2.6
   beta-D-glucose 1-phosphate(2-) <-> beta-D-glucose 6-phosphate(2-)  (intracellular)
   Genes: MetaCyc_GH1N_1287_MONOMER or MetaCyc_GH1N_1806_MONOMER

16. ATP:D-fructose 6-phosphotransferase, EC 2.7.1.1, 2.7.1.4
   H(+) + ADP + beta-D-fructofuranose 6-phosphate(2-) <-> beta-D-fructofuranose + ATP  (intracellular)
   Genes: MetaCyc_GH1N_1996_MONOMER

17. 1,4-beta-D-Glucan glucohydrolase, EC 3.2.1.21
   H2O + Cellulose <-> beta-D-glucose + Cellulose  (intracellular)
   Genes: EUBELI_RS12825 [EUBELI_20533]

18. cellobiose glucohydrolase, EC 3.2.1.21
   H2O + cellobiose <-> 2 beta-D-glucose  (intracellular)
   Genes: EUBELI_RS12825 [EUBELI_20533]

19. 1,4-(1,3;1,4)-beta-D-Glucan 4-glucanohydrolase, EC 3.2.1.4, 3.2.1.91
   H2O + Cellulose <-> cellobiose + Cellulose  (intracellular)
   Genes: EUBELI_RS13060 [EUBELI_20587]